553201.3 (emmamglass/ProbioticsAndWomensHealth): Fatty acid elongation
Organism: Rothia mucilaginosa ATCC 25296
7 reactions and 1 gene.
The model file names no subsystems; reactions are grouped by the subsystem or pathway that their identifiers have in BiGG, VMH, KEGG or MetaCyc, so a group may be only a fragment of its pathway.
The model names genes by KEGG entries, such as dex:HWD60_13890. These are probably homologs, not this organism's own genes.

- (S)-Hydroxyoctanoyl-CoA ⇌ (2E)-Octenoyl-CoA + H2O in the cytosol. Enoyl-Coa Hydratase (C8:0) (EC 4.2.1.17, 4.2.1.74), encoded by dex:HWD60_13890.
- (S)-Hydroxyhexanoyl-CoA ⇌ (2E)-Hexenoyl-CoA + H2O in the cytosol. Enoyl-Coa Hydratase (C6:0) (EC 4.2.1.-, 4.2.1.17, 4.2.1.74), encoded by dex:HWD60_13890.
- (S)-3-Hydroxytetradecanoyl-CoA ⇌ (2E)-Tetradecenoyl-CoA + H2O in the cytosol. Enoyl-Coa Hydratase (C14:0) (EC 4.2.1.17, 4.2.1.74), encoded by dex:HWD60_13890.
- (S)-3-Hydroxydodecanoyl-CoA ⇌ (2E)-Dodecenoyl-CoA + H2O in the cytosol. Enoyl-Coa Hydratase (C12:0) (EC 4.2.1.17, 4.2.1.74), encoded by dex:HWD60_13890.
- (S)-Hydroxydecanoyl-CoA ⇌ (2E)-Decenoyl-CoA + H2O in the cytosol. Enoyl-Coa Hydratase (C10:0) (EC 4.2.1.17, 4.2.1.74), encoded by dex:HWD60_13890.
- (S)-3-Hydroxyacyl-CoA ⇌ H2O + trans-2-Enoyl-CoA in the cytosol. (3S)-3-Hydroxyacyl-CoA hydro-lyase (EC 4.2.1.-, 4.2.1.134, 4.2.1.17), encoded by dex:HWD60_13890.
- (S)-3-Hydroxyhexadecanoyl-CoA ⇌ (2E)-Hexadecenoyl-CoA + H2O in the cytosol. Enoyl-Coa Hydratase (C16:0) (EC 4.2.1.17, 4.2.1.74), encoded by dex:HWD60_13890.